Pathway: Metabolic pathways - Pseudomonas putida F1 (part 7 of 10)
KEGG pathway ppf01100
Organism: Pseudomonas putida F1 (Prokaryotes > Bacteria > other Gammaproteobacteria > Pseudomonas)
Derived from the reference map by orthology, which does not show that the pathway is active here.

Further reactions:
- N6-Hydroxy-L-lysine <=> N6-Acetyl-N6-hydroxy-L-lysine. Acetyl-CoA + N6-Hydroxy-L-lysine <=> CoA + N6-Acetyl-N6-hydroxy-L-lysine (R03168, EC 2.3.1.102). Catalysed by acetyl CoA:N6-hydroxylysine acetyl transferase: Pput_1682.
- alpha-Carotene <=> Zeinoxanthin. alpha-Carotene + 2 Reduced ferredoxin + H+ + Oxygen <=> Zeinoxanthin + 2 Oxidized ferredoxin + H2O (R07530, EC 1.14.15.24). Catalysed by beta-carotene 3-hydroxylase: Pput_2516.
- Canthaxanthin <=> Phoenicoxanthin. Canthaxanthin + 2 Reduced ferredoxin + H+ + Oxygen <=> Phoenicoxanthin + 2 Oxidized ferredoxin + H2O (R07568, EC 1.14.15.24). Catalysed by beta-carotene 3-hydroxylase: Pput_2516.
- Phoenicoxanthin <=> Astaxanthin. Phoenicoxanthin + 2 Reduced ferredoxin + H+ + Oxygen <=> Astaxanthin + 2 Oxidized ferredoxin + H2O (R07572, EC 1.14.15.24). Catalysed by beta-carotene 3-hydroxylase: Pput_2516.
- Prephenate <=> 3-(4-Hydroxyphenyl)pyruvate. Prephenate + NAD+ <=> 3-(4-Hydroxyphenyl)pyruvate + CO2 + NADH + H+ (R01728, EC 1.3.1.12). Catalysed by cyclohexadieny/prephenate dehydrogenase / 3-phosphoshikimate 1-carboxyvinyltransferase: Pput_3944.
- 4-Aminobutanoate <=> Succinate semialdehyde. 4-Aminobutanoate + 2-Oxoglutarate <=> Succinate semialdehyde + L-Glutamate (R01648, EC 2.6.1.19). Catalysed by 5-aminovalerate/4-aminobutyrate aminotransferase: Pput_0229.
- Succinate semialdehyde <=> Succinate. Succinate semialdehyde + NAD+ + H2O <=> Succinate + NADH + H+ (R00713, EC 1.2.1.16, 1.2.1.24). Catalysed by succinate-semialdehyde dehydrogenase / glutarate-semialdehyde dehydrogenase: Pput_0228; succinate-semialdehyde dehydrogenase: Pput_2563.
- Succinate semialdehyde <=> Succinate. Succinate semialdehyde + NADP+ + H2O <=> Succinate + NADPH + H+ (R00714, EC 1.2.1.16, 1.2.1.79). Catalysed by succinate-semialdehyde dehydrogenase / glutarate-semialdehyde dehydrogenase: Pput_0228; succinate-semialdehyde dehydrogenase: Pput_2563.
- L-Ornithine <=> D-Ornithine (R00672, EC 5.1.1.10). Catalysed by amino-acid racemase: Pput_2041.
- L-Arogenate <=> L-Phenylalanine. L-Arogenate <=> L-Phenylalanine + H2O + CO2 (R00691, EC 4.2.1.51). Catalysed by chorismate mutase / prephenate dehydratase: Pput_3945.
- L-Ornithine <=> Putrescine. L-Ornithine <=> Putrescine + CO2 (R00670, EC 4.1.1.17). Catalysed by ornithine decarboxylase: Pput_0894.
- Nitrite <=> Ammonia. Ammonia + 3 NAD+ + 2 H2O <=> Nitrite + 3 NADH + 3 H+ (R00787, EC 1.7.1.15). Catalysed by nitrite reductase (NADH) large subunit: Pput_4015; nitrite reductase (NADH) small subunit: Pput_4014.
- D-Arginine <=> 5-Guanidino-2-oxopentanoate. D-Arginine + Acceptor + H2O <=> 5-Guanidino-2-oxopentanoate + Ammonia + Reduced acceptor (R11018, EC 1.4.99.6). Catalysed by D-arginine dehydrogenase: Pput_3492.
- Thiosulfate <=> Tetrathionate. 2 Thiosulfate + 2 Ferricytochrome c <=> Tetrathionate + 2 Ferrocytochrome c (R00029, EC 1.8.2.2). Catalysed by thiosulfate dehydrogenase: Pput_1948.
- Hexadecanoic acid <=> Palmitoyl-CoA. ATP + Hexadecanoic acid + CoA <=> AMP + Palmitoyl-CoA + Diphosphate (R01280, EC 6.2.1.3). Catalysed by long-chain-fatty-acid---CoA ligase: Pput_1339, Pput_1340.
- Ubiquinone + NADH + H+ => Ubiquinol + NAD+. Ubiquinone + NADH + H+ + 4 H+ <=> Ubiquinol + NAD+ + 4 H+ (R11945, EC 7.1.1.2). Catalysed by NADH-quinone oxidoreductase subunit A: Pput_1746; NADH-quinone oxidoreductase subunit B: Pput_1745; NADH-quinone oxidoreductase subunit E: Pput_1743; NADH-quinone oxidoreductase subunit F: Pput_1742; NADH-quinone oxidoreductase subunit G: Pput_1741; NADH-quinone oxidoreductase subunit H: Pput_1740; NADH-quinone oxidoreductase subunit I: Pput_1739; NADH-quinone oxidoreductase subunit J: Pput_1738; NADH-quinone oxidoreductase subunit K: Pput_1737; NADH-quinone oxidoreductase subunit L: Pput_1736; NADH-quinone oxidoreductase subunit M: Pput_1735; NADH-quinone oxidoreductase subunit N: Pput_1734; NADH-quinone oxidoreductase subunit C/D: Pput_1744.
- D-Ribose 5-phosphate <=> 5-Phospho-alpha-D-ribose 1-diphosphate. ATP + D-Ribose 5-phosphate <=> AMP + 5-Phospho-alpha-D-ribose 1-diphosphate (R01049, EC 2.7.6.1). Catalysed by ribose-phosphate pyrophosphokinase: Pput_0756, Pput_3009.
- Thiosulfate <=> Sulfate. Thiosulfate + 5 H2O + 8 Ferricytochrome c <=> 2 Sulfate + 8 Ferrocytochrome c + 10 H+ (R10151). Catalysed by sulfur-oxidizing protein SoxY: Pput_3086.
- 2-Oxoadipate <=> Glutaryl-CoA. 2-Oxoadipate + CoA + NAD+ <=> Glutaryl-CoA + CO2 + NADH + H+ (R01933, EC 1.2.1.-). Catalysed by dihydrolipoyl dehydrogenase: Pput_1450, Pput_1667, Pput_5274; 2-oxoglutarate dehydrogenase E2 component (dihydrolipoamide succinyltransferase): Pput_1666.
- 3-Dehydroshikimate <=> 3,4-Dihydroxybenzoate. 3-Dehydroshikimate <=> 3,4-Dihydroxybenzoate + H2O (R01627, EC 4.2.1.118). Catalysed by 3-dehydroshikimate dehydratase: Pput_3161.
- Malonyl-[acyl-carrier protein] + Hexadecanoyl-[acp] <=> 3-Oxostearoyl-[acp]. Hexadecanoyl-[acp] + Malonyl-[acyl-carrier protein] <=> 3-Oxostearoyl-[acp] + Acyl-carrier protein + CO2 (R07762, EC 2.3.1.179, 2.3.1.41). Catalysed by 3-oxoacyl-[acyl-carrier-protein] synthase I: Pput_1693; 3-oxoacyl-[acyl-carrier-protein] synthase II: Pput_2422, Pput_2974, Pput_2975, Pput_3798.
- 3-Oxostearoyl-[acp] <=> (3R)-3-Hydroxyoctadecanoyl-[acyl-carrier protein]. 3-Oxostearoyl-[acp] + NADPH + H+ <=> (3R)-3-Hydroxyoctadecanoyl-[acyl-carrier protein] + NADP+ (R07763, EC 1.1.1.100). Catalysed by 3-oxoacyl-[acyl-carrier protein] reductase: Pput_0620, Pput_2972, Pput_3177, Pput_3800, Pput_3860.
- (3R)-3-Hydroxyoctadecanoyl-[acyl-carrier protein] <=> (2E)-Octadecenoyl-[acp]. (3R)-3-Hydroxyoctadecanoyl-[acyl-carrier protein] <=> (2E)-Octadecenoyl-[acp] + H2O (R07764, EC 2.3.1.-, 4.2.1.-). Catalysed by 3-hydroxyacyl-[acyl-carrier-protein] dehydratase: Pput_4175.
- Retinol <=> Retinal. Retinol + NAD+ <=> Retinal + NADH + H+ (R02124, EC 1.1.1.1). Catalysed by S-(hydroxymethyl)glutathione dehydrogenase / alcohol dehydrogenase: Pput_4161; alcohol dehydrogenase, propanol-preferring: Pput_1932.
- Links beta-Carotene and Zeaxanthin. beta-Carotene + 4 Reduced ferredoxin + 2 H+ + 2 Oxygen <=> Zeaxanthin + 4 Oxidized ferredoxin + 2 H2O (R09747, EC 1.14.15.24). Catalysed by beta-carotene 3-hydroxylase: Pput_2516.
- CoA <=> Acyl-carrier protein. CoA + Apo-[acyl-carrier protein] <=> Adenosine 3',5'-bisphosphate + Acyl-carrier protein (R01625, EC 2.7.8.7). Catalysed by enterobactin synthetase component D / holo-[acyl-carrier protein] synthase: Pput_1213.
- Acyl-carrier protein <=> Pantetheine 4'-phosphate. Acyl-carrier protein + H2O <=> Pantetheine 4'-phosphate + Apo-[acyl-carrier protein] (R01623, EC 3.1.4.14). Catalysed by acyl carrier protein phosphodiesterase: Pput_0961.
- Pantetheine 4'-phosphate <=> Dephospho-CoA. Dephospho-CoA + H2O <=> Pantetheine 4'-phosphate + AMP (R03036, EC 3.6.1.9). Catalysed by nucleoside triphosphate diphosphatase: Pput_4061.
- Acetoacetyl-CoA <=> Acetoacetate. Succinyl-CoA + Acetoacetate <=> Succinate + Acetoacetyl-CoA (R00410, EC 2.8.3.5). Catalysed by 3-oxoacid CoA-transferase subunit A: Pput_2594; 3-oxoacid CoA-transferase subunit B: Pput_2593.
- Acetoacetyl-CoA <=> Acetoacetate. ATP + Acetoacetate + CoA <=> AMP + Diphosphate + Acetoacetyl-CoA (R01357, EC 6.2.1.16). Catalysed by acetoacetyl-CoA synthetase: Pput_2653.
- Acetoacetyl-CoA <=> (S)-3-Hydroxybutanoyl-CoA. (S)-3-Hydroxybutanoyl-CoA + NADP+ <=> Acetoacetyl-CoA + NADPH + H+ (R01976, EC 1.1.1.157). Catalysed by 3-hydroxybutyryl-CoA dehydrogenase: Pput_2008, Pput_2477.
- (S)-3-Hydroxybutanoyl-CoA <=> (R)-3-Hydroxybutanoyl-CoA (R03276, EC 5.1.2.3). Catalysed by 3-hydroxyacyl-CoA dehydrogenase / enoyl-CoA hydratase / 3-hydroxybutyryl-CoA epimerase / enoyl-CoA isomerase: Pput_3606.
- (R)-3-Hydroxybutanoyl-CoA <=> Poly-beta-hydroxybutyrate. n (R)-3-Hydroxybutanoyl-CoA <=> Poly-beta-hydroxybutyrate + n CoA (R04254, EC 2.3.1.304). Catalysed by poly[(R)-3-hydroxyalkanoate] polymerase subunit PhaC: Pput_4877, Pput_4879.
- Crotonoyl-CoA <=> Butanoyl-CoA. Butanoyl-CoA + NAD+ <=> Crotonoyl-CoA + NADH + H+ (R01171, EC 1.3.1.44). Catalysed by enoyl-[acyl-carrier protein] reductase / trans-2-enoyl-CoA reductase (NAD+): Pput_4497.
- 3-Oxopropanoate <=> beta-Alanine. L-Alanine + 3-Oxopropanoate <=> Pyruvate + beta-Alanine (R00907, EC 2.6.1.18). Catalysed by beta-alanine--pyruvate transaminase: Pput_0636.
- Propanoyl-CoA <=> Propanoyl phosphate. Propanoyl-CoA + Orthophosphate <=> Propanoyl phosphate + CoA (R00921, EC 2.3.1.8). Catalysed by phosphate acetyltransferase: Pput_0799.
- Propanoyl-CoA <=> 2-Methylacetoacetyl-CoA. Propanoyl-CoA + Acetyl-CoA <=> CoA + 2-Methylacetoacetyl-CoA (R00927, EC 2.3.1.16). Catalysed by acetyl-CoA acyltransferase: Pput_3605.
- Propanoyl-CoA <=> Enzyme N6-(S-propyldihydrolipoyl)lysine. Propanoyl-CoA + Enzyme N6-(dihydrolipoyl)lysine <=> CoA + Enzyme N6-(S-propyldihydrolipoyl)lysine (R10998, EC 2.3.1.168). Catalysed by 2-oxoisovalerate dehydrogenase E2 component (dihydrolipoyl transacylase): Pput_1451.
- 2,5-Dichloro-4-oxohex-2-enedioate <=> 2,5-Dichloro-carboxymethylenebut-2-en-4-olide. 2,5-Dichloro-carboxymethylenebut-2-en-4-olide + H2O <=> 2,5-Dichloro-4-oxohex-2-enedioate (R06835, EC 3.1.1.45). Catalysed by carboxymethylenebutenolidase: Pput_2906.
- Fumarate <=> L-Aspartate. L-Aspartate <=> Fumarate + Ammonia (R00490, EC 4.3.1.1). Catalysed by aspartate ammonia-lyase: Pput_5247.
- L-Glutamate <=> L-Glutamine. L-Glutamine + H2O <=> L-Glutamate + Ammonia (R00256, EC 3.5.1.2, 3.5.1.38, 6.3.5.5). Catalysed by glutaminase: Pput_3197; carbamoyl-phosphate synthase large subunit: Pput_4589; carbamoyl-phosphate synthase small subunit: Pput_4590; glutamin-(asparagin-)ase: Pput_3237.
- 2-Oxoglutaramate <=> 2-Oxoglutarate. 2-Oxoglutaramate + H2O <=> 2-Oxoglutarate + Ammonia (R00269, EC 3.5.1.3). Catalysed by omega-amidase: Pput_0889.
- L-Glutamate <=> D-Glutamate (R00260, EC 5.1.1.3). Catalysed by glutamate racemase: Pput_0764.
- 2-Oxoglutarate <=> L-Glutamate. 2 L-Glutamate + NADP+ <=> L-Glutamine + 2-Oxoglutarate + NADPH + H+ (R00114, EC 1.4.1.13). Catalysed by glutamate synthase (NADPH) large chain: Pput_4949; glutamate synthase (NADPH) small chain: Pput_4948.
- L-Glutamate <=> (S)-1-Pyrroline-5-carboxylate. (S)-1-Pyrroline-5-carboxylate + NAD+ + 2 H2O <=> L-Glutamate + NADH + H+ (R00707, EC 1.2.1.88). Catalysed by RHH-type transcriptional regulator, proline utilization regulon repressor / proline dehydrogenase / delta 1-pyrroline-5-carboxylate dehydrogenase: Pput_4819.
- 2-Oxoglutarate <=> L-Glutamate. L-Glutamate + NAD+ + H2O <=> 2-Oxoglutarate + Ammonia + NADH + H+ (R00243, EC 1.4.1.2). Catalysed by glutamate dehydrogenase: Pput_3660.
- Glyoxylate <=> 2-Hydroxy-3-oxopropanoate. 2 Glyoxylate <=> 2-Hydroxy-3-oxopropanoate + CO2 (R00013, EC 4.1.1.47). Catalysed by tartronate-semialdehyde synthase: Pput_1572.
- Glyoxylate <=> Glycolate. Glycolate + NADP+ <=> Glyoxylate + NADPH + H+ (R00465, EC 1.1.1.79). Catalysed by glyoxylate/hydroxypyruvate/2-ketogluconate reductase: Pput_4462.
- L-erythro-4-Hydroxyglutamate <=> L-1-Pyrroline-3-hydroxy-5-carboxylate. L-1-Pyrroline-3-hydroxy-5-carboxylate + NAD+ + 2 H2O <=> L-erythro-4-Hydroxyglutamate + NADH + H+ (R04444, EC 1.2.1.88). Catalysed by RHH-type transcriptional regulator, proline utilization regulon repressor / proline dehydrogenase / delta 1-pyrroline-5-carboxylate dehydrogenase: Pput_4819.
- L-erythro-4-Hydroxyglutamate <=> L-1-Pyrroline-3-hydroxy-5-carboxylate. L-1-Pyrroline-3-hydroxy-5-carboxylate + NADP+ + 2 H2O <=> L-erythro-4-Hydroxyglutamate + NADPH + H+ (R04445, EC 1.2.1.88). Catalysed by RHH-type transcriptional regulator, proline utilization regulon repressor / proline dehydrogenase / delta 1-pyrroline-5-carboxylate dehydrogenase: Pput_4819.
- L-erythro-4-Hydroxyglutamate <=> L-4-Hydroxyglutamate semialdehyde. L-erythro-4-Hydroxyglutamate + NADH + H+ <=> L-4-Hydroxyglutamate semialdehyde + NAD+ + H2O (R05051, EC 1.2.1.88). Catalysed by RHH-type transcriptional regulator, proline utilization regulon repressor / proline dehydrogenase / delta 1-pyrroline-5-carboxylate dehydrogenase: Pput_4819.
- Glyoxylate <=> Glycolate. Glycolate + Acceptor <=> Glyoxylate + Reduced acceptor (R00476, EC 1.1.99.14). Catalysed by glycolate dehydrogenase FAD-linked subunit: Pput_2018; glycolate dehydrogenase FAD-binding subunit: Pput_2017; glycolate dehydrogenase iron-sulfur subunit: Pput_2016.
- Pyridoxine <=> Pyridoxine phosphate. ATP + Pyridoxine <=> ADP + Pyridoxine phosphate (R01909, EC 2.7.1.35). Catalysed by pyridoxine kinase: Pput_5265.
- Hydroxypyruvate <=> 2-Hydroxy-3-oxopropanoate (R01394, EC 5.3.1.22). Catalysed by hydroxypyruvate isomerase: Pput_1571.
- Glycine <=> L-Threonine. L-Threonine <=> Glycine + Acetaldehyde (R00751, EC 4.1.2.48). Catalysed by threonine aldolase: Pput_0343.
- Ammonia <=> Carbamoyl phosphate. ATP + Ammonia + HCO3- <=> ADP + Carbamoyl phosphate + H2O (R00150, EC 2.7.2.2). Catalysed by carbamate kinase: Pput_1036.
- Oxaloacetate <=> Pyruvate. Oxaloacetate <=> Pyruvate + CO2 (R00217, EC 4.1.1.112). Catalysed by oxaloacetate decarboxylase: Pput_4334.
- Pyruvate <=> (S)-Lactate. (S)-Lactate + 2 Ferricytochrome c <=> Pyruvate + 2 Ferrocytochrome c + 2 H+ (R00196, EC 1.1.2.3). Catalysed by L-lactate dehydrogenase (cytochrome): Pput_4602.
- Acetate <=> Acetyl-CoA. ATP + Acetate + CoA <=> ADP + Acetyl-CoA + Orthophosphate (R00229, EC 6.2.1.13). Catalysed by acetate---CoA ligase (ADP-forming): Pput_2039.
- Acetate <=> Acetyl adenylate. ATP + Acetate <=> Diphosphate + Acetyl adenylate (R00316, EC 6.2.1.1). Catalysed by acetyl-CoA synthetase: Pput_1428, Pput_3525, Pput_4567.
- Acetyl adenylate <=> Acetyl-CoA. Acetyl adenylate + CoA <=> AMP + Acetyl-CoA (R00236, EC 6.2.1.1). Catalysed by acetyl-CoA synthetase: Pput_1428, Pput_3525, Pput_4567.
- Acetaldehyde <=> Acetate. Acetaldehyde + NAD+ + H2O <=> Acetate + NADH + H+ (R00710, EC 1.2.1.3). Catalysed by aldehyde dehydrogenase (NAD+): Pput_2043.
- Acetaldehyde <=> Acetate. Acetaldehyde + NADP+ + H2O <=> Acetate + NADPH + H+ (R00711, EC 1.2.1.-). Catalysed by aldehyde dehydrogenase: Pput_0584, Pput_3083.
- Acetaldehyde <=> Phosphonoacetaldehyde. Phosphonoacetaldehyde + H2O <=> Acetaldehyde + Orthophosphate (R00747, EC 3.11.1.1). Catalysed by phosphonoacetaldehyde hydrolase: Pput_3530.
- D-Ribose 1,5-bisphosphate <=> 5-Phospho-alpha-D-ribose 1-diphosphate. D-Ribose 1,5-bisphosphate + ATP <=> 5-Phospho-alpha-D-ribose 1-diphosphate + ADP (R06836, EC 2.7.4.23). Catalysed by ribose 1,5-bisphosphokinase: Pput_1446.
- Pyruvate <=> Acetyl-CoA. Pyruvate + CoA + NAD+ <=> Acetyl-CoA + CO2 + NADH + H+ (R00209, EC 1.2.1.104). Catalysed by pyruvate dehydrogenase E1 component: Pput_0364; dihydrolipoyl dehydrogenase: Pput_1450, Pput_1667, Pput_5274; pyruvate dehydrogenase E2 component (dihydrolipoyllysine-residue acetyltransferase): Pput_0363, Pput_0592.
- Pyruvate <=> (R)-Lactate. (R)-Lactate + Acceptor <=> Pyruvate + Reduced acceptor (R00297, EC 1.1.99.6). Catalysed by D-lactate dehydrogenase: Pput_4603.
- Pyruvate <=> (R)-Lactate. (R)-Lactate + NAD+ <=> Pyruvate + NADH + H+ (R00704, EC 1.1.1.28). Catalysed by D-lactate dehydrogenase: Pput_4068.
- Pyruvate <=> L-Cysteine. L-Cysteine + H2O <=> Hydrogen sulfide + Pyruvate + Ammonia (R00782, EC 4.4.1.1, 4.4.1.13). Catalysed by cystathionine gamma-lyase: Pput_1294; cysteine-S-conjugate beta-lyase: Pput_1519.
- L-Cystine <=> Thiocysteine. L-Cystine + H2O <=> Pyruvate + Ammonia + Thiocysteine (R02408, EC 4.4.1.1, 4.4.1.13). Catalysed by cystathionine gamma-lyase: Pput_1294; cysteine-S-conjugate beta-lyase: Pput_1519.
- D-Alanine <=> D-Alanyl-D-alanine. ATP + 2 D-Alanine <=> ADP + Orthophosphate + D-Alanyl-D-alanine (R01150, EC 6.3.2.4). Catalysed by D-alanine-D-alanine ligase: Pput_1516, Pput_1521, Pput_4385.
- Pyruvate <=> Mercaptopyruvate. Mercaptopyruvate + Thioredoxin <=> Hydrogen sulfide + Pyruvate + Thioredoxin disulfide (R03105, EC 2.8.1.2). Catalysed by thiosulfate/3-mercaptopyruvate sulfurtransferase: Pput_4783, Pput_4992.
- L-Cysteine <=> D-Cysteine (R00903, EC 5.1.1.10). Catalysed by amino-acid racemase: Pput_2041.
- Pyruvate <=> Acetate. Pyruvate + Ubiquinone + H2O <=> Acetate + Ubiquinol + CO2 (R03145, EC 1.2.5.1). Catalysed by pyruvate dehydrogenase (quinone): Pput_2436.
- L-Cysteine + [Enzyme]-cysteine <=> [Enzyme]-S-sulfanylcysteine. [Enzyme]-cysteine + L-Cysteine <=> [Enzyme]-S-sulfanylcysteine + L-Alanine (R07460, EC 2.8.1.7). Catalysed by cysteine desulfurase: Pput_0872, Pput_1517, Pput_3260.
- Phosphoenolpyruvate <=> Pyruvate. Nucleoside triphosphate + Pyruvate <=> NDP + Phosphoenolpyruvate (R02320, EC 2.7.1.40). Catalysed by pyruvate kinase: Pput_1568, Pput_1849, Pput_4362.
- Oxaloacetate <=> L-Aspartate. L-Aspartate + H2O + Oxygen <=> Oxaloacetate + Ammonia + Hydrogen peroxide (R00357, EC 1.4.3.16). Catalysed by L-aspartate oxidase: Pput_4295.
- Glyoxylate <=> Glycolate. Glycolate + NAD+ <=> Glyoxylate + NADH + H+ (R00717, EC 1.1.1.29). Catalysed by glycerate dehydrogenase: Pput_0790.
- 2-Oxoglutarate <=> Succinyl-CoA. 2-Oxoglutarate + CoA + NAD+ <=> Succinyl-CoA + CO2 + NADH + H+ (R08549, EC 1.2.1.105). Catalysed by 2-oxoglutarate dehydrogenase E1 component: Pput_1665; dihydrolipoyl dehydrogenase: Pput_1450, Pput_1667, Pput_5274; 2-oxoglutarate dehydrogenase E2 component (dihydrolipoamide succinyltransferase): Pput_1666.
- D-Glutamate <=> D-Glutamine. D-Glutamine + H2O <=> D-Glutamate + Ammonia (R01579, EC 3.5.1.2, 3.5.1.38). Catalysed by glutaminase: Pput_3197; glutamin-(asparagin-)ase: Pput_3237.
- L-Glutamine <=> D-Glutamine (R00579, EC 5.1.1.10). Catalysed by amino-acid racemase: Pput_2041.
- 4-Hydroxybutanoic acid <=> Succinate semialdehyde. 4-Hydroxybutanoic acid + NAD+ <=> Succinate semialdehyde + NADH + H+ (R01644, EC 1.1.1.61). Catalysed by 4-hydroxybutyrate dehydrogenase: Pput_2157.
- 2-Hydroxy-2,4-pentadienoate <=> 2-Hydroxy-6-keto-2,4-heptadienoate. 2-Hydroxy-2,4-pentadienoate + Acetate <=> 2-Hydroxy-6-keto-2,4-heptadienoate + H2O (R05138, EC 3.7.1.25). Catalysed by 2-hydroxy-6-oxohepta-2,4-dienoate hydrolase: Pput_2882.
- 3-Vinylcatechol <=> Styrene-cis-2,3-dihydrodiol. Styrene-cis-2,3-dihydrodiol + NAD+ <=> 3-Vinylcatechol + NADH + H+ (R05354, EC 1.3.1.19). Catalysed by cis-1,2-dihydrobenzene-1,2-diol/chlorobenzene dihydrodiol dehydrogenase: Pput_2877.
- 2-Methylpropanoyl-CoA <=> 2-Methylprop-2-enoyl-CoA. 2-Methylpropanoyl-CoA + Acceptor <=> 2-Methylprop-2-enoyl-CoA + Reduced acceptor (R02661, EC 1.3.8.1, 1.3.8.7). Catalysed by butyryl-CoA dehydrogenase: Pput_3522; acyl-CoA dehydrogenase: Pput_2038, Pput_3258.
- 2-Methylprop-2-enoyl-CoA <=> (S)-3-Hydroxyisobutyryl-CoA. 2-Methylprop-2-enoyl-CoA + H2O <=> (S)-3-Hydroxyisobutyryl-CoA (R04224, EC 4.2.1.17). Catalysed by enoyl-CoA hydratase: Pput_2475, Pput_3521; 3-hydroxyacyl-CoA dehydrogenase / enoyl-CoA hydratase / 3-hydroxybutyryl-CoA epimerase / enoyl-CoA isomerase: Pput_3606.
- (S)-3-Hydroxyisobutyrate <=> (S)-Methylmalonate semialdehyde. (S)-3-Hydroxyisobutyrate + NAD+ <=> (S)-Methylmalonate semialdehyde + NADH + H+ (R05066, EC 1.1.1.31). Catalysed by 3-hydroxyisobutyrate dehydrogenase: Pput_4530.
- (S)-Methylmalonate semialdehyde <=> Propanoyl-CoA. (S)-Methylmalonate semialdehyde + CoA + NAD+ <=> Propanoyl-CoA + CO2 + NADH + H+ (R00935, EC 1.2.1.27). Catalysed by malonate-semialdehyde dehydrogenase (acetylating) / methylmalonate-semialdehyde dehydrogenase: Pput_0637, Pput_4531.
- (S)-Methylmalonate semialdehyde <=> Methylmalonate. (S)-Methylmalonate semialdehyde + NAD+ + H2O <=> Methylmalonate + NADH + H+ (R03869, EC 1.2.1.3). Catalysed by aldehyde dehydrogenase (NAD+): Pput_2043.
- (S)-Methylmalonate semialdehyde <=> L-3-Aminoisobutanoate. L-Alanine + (S)-Methylmalonate semialdehyde <=> Pyruvate + L-3-Aminoisobutanoate (R04187, EC 2.6.1.18). Catalysed by beta-alanine--pyruvate transaminase: Pput_0636.
- 2-Methylpropanoyl-CoA <=> [Dihydrolipoyllysine-residue (2-methylpropanoyl)transferase] S-(2-methylpropanoyl)dihydrolipoyllysine. 2-Methylpropanoyl-CoA + Enzyme N6-(dihydrolipoyl)lysine <=> CoA + [Dihydrolipoyllysine-residue (2-methylpropanoyl)transferase] S-(2-methylpropanoyl)dihydrolipoyllysine (R02662, EC 2.3.1.168). Catalysed by 2-oxoisovalerate dehydrogenase E2 component (dihydrolipoyl transacylase): Pput_1451.
- D-Phenylalanine <=> Phenylpyruvate. D-Phenylalanine + H2O + Quinone <=> Phenylpyruvate + Ammonia + Hydroquinone (R01374, EC 1.4.5.1). Catalysed by D-amino-acid dehydrogenase: Pput_1556, Pput_5180.
- Phenylpyruvate <=> 2-Hydroxyphenylacetate. Phenylpyruvate + Oxygen <=> 2-Hydroxyphenylacetate + CO2 (R01372, EC 1.13.11.27). Catalysed by 4-hydroxyphenylpyruvate dioxygenase: Pput_2329.
- 2-Phenylacetamide <=> Phenylacetic acid. 2-Phenylacetamide + H2O <=> Phenylacetic acid + Ammonia (R02540, EC 3.5.1.4). Catalysed by amidase: Pput_2141, Pput_2609, Pput_2727, Pput_2760.
- Phenylacetic acid <=> Phenylacetaldehyde. Phenylacetaldehyde + NAD+ + H2O <=> Phenylacetic acid + NADH + H+ (R02536, EC 1.2.1.39). Catalysed by phenylacetaldehyde dehydrogenase: Pput_2306.
- 3-Fumarylpyruvate <=> Fumarate + Pyruvate. 3-Fumarylpyruvate + H2O <=> Fumarate + Pyruvate (R01085, EC 3.7.1.20). Catalysed by fumarylpyruvate hydrolase: Pput_4011.
- L-Phenylalanine <=> 2-Phenylacetamide. L-Phenylalanine + Oxygen <=> 2-Phenylacetamide + CO2 (R00698, EC 1.11.1.21). Catalysed by catalase-peroxidase: Pput_2061.
- L-Phenylalanine <=> Phenethylamine. L-Phenylalanine <=> Phenethylamine + CO2 (R00699, EC 4.1.1.28). Catalysed by aromatic-L-amino-acid/L-tryptophan decarboxylase: Pput_3163.
- L-Phenylalanine <=> L-Tyrosine. Tetrahydrobiopterin + L-Phenylalanine + Oxygen <=> Dihydrobiopterin + L-Tyrosine + H2O (R01795, EC 1.14.16.1). Catalysed by phenylalanine-4-hydroxylase: Pput_1424.
- 4-Hydroxyphenylacetaldehyde <=> 4-Hydroxyphenylacetate. 4-Hydroxyphenylacetaldehyde + NAD+ + H2O <=> 4-Hydroxyphenylacetate + NADH + H+ (R02695, EC 1.2.1.39). Catalysed by phenylacetaldehyde dehydrogenase: Pput_2306.
- Mandelonitrile <=> Prunasin. Prunasin + H2O <=> Mandelonitrile + D-Glucose (R02558, EC 3.2.1.21). Catalysed by beta-glucosidase: Pput_4320.
- Prunasin <=> Amygdalin. Prunasin + D-Glucose <=> Amygdalin + H2O (R02985, EC 3.2.1.21). Catalysed by beta-glucosidase: Pput_4320.
- Quercetin <=> Isoquercitrin. Isoquercitrin + H2O <=> Quercetin + beta-D-Glucose (R13065, EC 3.2.1.21). Catalysed by beta-glucosidase: Pput_4320.
- Feruloyl-CoA <=> 4-Hydroxy-3-methoxyphenyl-beta-hydroxypropanoyl-CoA. Feruloyl-CoA + H2O <=> 4-Hydroxy-3-methoxyphenyl-beta-hydroxypropanoyl-CoA (R05772, EC 4.1.2.61). Catalysed by feruloyl-CoA hydratase/lyase: Pput_2400.
- 4-Hydroxy-3-methoxyphenyl-beta-hydroxypropanoyl-CoA <=> 4-Hydroxy-3-methoxy-benzaldehyde. 4-Hydroxy-3-methoxyphenyl-beta-hydroxypropanoyl-CoA <=> 4-Hydroxy-3-methoxy-benzaldehyde + Acetyl-CoA (R05773, EC 4.1.2.61). Catalysed by feruloyl-CoA hydratase/lyase: Pput_2400.
- 4-Hydroxy-3-methoxy-benzaldehyde <=> Vanillate. 4-Hydroxy-3-methoxy-benzaldehyde + NAD+ + H2O <=> Vanillate + NADH + H+ (R05699, EC 1.2.1.67). Catalysed by vanillin dehydrogenase: Pput_2401.
- Ferulate <=> Feruloyl-CoA. Ferulate + CoA + ATP <=> Feruloyl-CoA + Products of ATP breakdown (R05744, EC 6.2.1.34). Catalysed by trans-feruloyl-CoA synthase: Pput_2402.
- 4-Coumaryl alcohol <=> p-Hydroxyphenyl lignin (R04007, EC 1.11.1.21). Catalysed by catalase-peroxidase: Pput_2061.
- Coniferyl alcohol <=> Guaiacyl lignin (R02596, EC 1.11.1.21). Catalysed by catalase-peroxidase: Pput_2061.
- Sinapyl alcohol <=> Syringyl lignin (R03919, EC 1.11.1.21). Catalysed by catalase-peroxidase: Pput_2061.
- Itaconate <=> Itaconyl-CoA. ATP + Itaconate + CoA <=> ADP + Orthophosphate + Itaconyl-CoA (R02404, EC 6.2.1.5). Catalysed by succinyl-CoA synthetase alpha subunit: Pput_1669; succinyl-CoA synthetase beta subunit: Pput_1668.
- GTP <=> GMP. GTP + H2O <=> GMP + Diphosphate (R00426, EC 3.6.1.9). Catalysed by nucleoside triphosphate diphosphatase: Pput_4061.
- GTP <=> Guanosine 3'-diphosphate 5'-triphosphate. ATP + GTP <=> AMP + Guanosine 3'-diphosphate 5'-triphosphate (R00429, EC 2.7.6.5). Catalysed by GTP pyrophosphokinase: Pput_4062; GTP diphosphokinase / guanosine-3',5'-bis(diphosphate) 3'-diphosphatase: Pput_5211.
- Guanosine 3'-diphosphate 5'-triphosphate <=> Guanosine 3',5'-bis(diphosphate). Guanosine 3'-diphosphate 5'-triphosphate + H2O <=> Guanosine 3',5'-bis(diphosphate) + Orthophosphate (R03409, EC 3.6.1.11, 3.6.1.40). Catalysed by exopolyphosphatase / guanosine-5'-triphosphate,3'-diphosphate pyrophosphatase: Pput_5125.
- Guanosine 3',5'-bis(diphosphate) <=> GDP. Guanosine 3',5'-bis(diphosphate) + H2O <=> GDP + Diphosphate (R00336, EC 3.1.7.2). Catalysed by GTP diphosphokinase / guanosine-3',5'-bis(diphosphate) 3'-diphosphatase: Pput_5211.
- GDP <=> GTP. GTP + Pyruvate <=> GDP + Phosphoenolpyruvate (R00430, EC 2.7.1.40). Catalysed by pyruvate kinase: Pput_1568, Pput_1849, Pput_4362.
- GTP <=> 3',5'-Cyclic GMP. GTP <=> 3',5'-Cyclic GMP + Diphosphate (R00434, EC 4.6.1.1). Catalysed by adenylate cyclase, class 1: Pput_5131.
- Guanine <=> GMP. GMP + Diphosphate <=> Guanine + 5-Phospho-alpha-D-ribose 1-diphosphate (R01229, EC 2.4.2.22, 2.4.2.8). Catalysed by hypoxanthine phosphoribosyltransferase: Pput_0775; xanthine phosphoribosyltransferase: Pput_5175.
- Xanthine <=> Xanthosine 5'-phosphate. Xanthosine 5'-phosphate + Diphosphate <=> Xanthine + 5-Phospho-alpha-D-ribose 1-diphosphate (R02142, EC 2.4.2.22, 2.4.2.8). Catalysed by hypoxanthine phosphoribosyltransferase: Pput_0775; xanthine phosphoribosyltransferase: Pput_5175.
- Xanthosine 5'-phosphate <=> Xanthosine. Xanthosine 5'-phosphate + H2O <=> Xanthosine + Orthophosphate (R02719, EC 3.1.3.5). Catalysed by 5'-nucleotidase: Pput_3189, Pput_4307; 5'/3'-nucleotidase: Pput_4157.
- Xanthosine <=> Xanthine. Xanthosine + Orthophosphate <=> Xanthine + alpha-D-Ribose 1-phosphate (R02297, EC 2.4.2.1). Catalysed by purine/pyrimidine-nucleoside phosphorylase: Pput_1620.
- dGTP <=> dGMP. dGTP + H2O <=> dGMP + Diphosphate (R01855, EC 3.6.1.-). Catalysed by XTP/dITP diphosphohydrolase: Pput_4973.
- dGTP <=> Deoxyguanosine. dGTP + H2O <=> Deoxyguanosine + Triphosphate (R01856, EC 3.1.5.1). Catalysed by dGTPase: Pput_3637.
- Deoxyguanosine <=> dGMP. dGMP + H2O <=> Deoxyguanosine + Orthophosphate (R01968, EC 3.1.3.5). Catalysed by 5'-nucleotidase: Pput_3189, Pput_4307; 5'/3'-nucleotidase: Pput_4157.
- Dihydrofolate <=> Folate. Dihydrofolate + NAD+ <=> Folate + NADH + H+ (R02235, EC 1.5.1.3). Catalysed by dihydrofolate reductase: Pput_5005.
- Folate <=> Tetrahydrofolate. Tetrahydrofolate + 2 NAD+ <=> Folate + 2 NADH + 2 H+ (R00937, EC 1.5.1.3). Catalysed by dihydrofolate reductase: Pput_5005.
- Tetrahydrofolate <=> 10-Formyltetrahydrofolate. 10-Formyltetrahydrofolate + H2O <=> Formate + Tetrahydrofolate (R00944, EC 3.5.1.10). Catalysed by formyltetrahydrofolate deformylase: Pput_0349, Pput_4356.
- Folinic acid <=> 5,10-Methenyltetrahydrofolate. ATP + Folinic acid + H+ <=> ADP + Orthophosphate + 5,10-Methenyltetrahydrofolate (R02301, EC 6.3.3.2). Catalysed by 5-formyltetrahydrofolate cyclo-ligase: Pput_5111.
- Tetrahydrofolate <=> 10-Formyltetrahydrofolate. L-Methionyl-tRNA + 10-Formyltetrahydrofolate <=> Tetrahydrofolate + N-Formylmethionyl-tRNA (R03940, EC 2.1.2.9). Catalysed by methionyl-tRNA formyltransferase: Pput_0083.
- Tetrahydrofolate <=> 5,10-Methenyltetrahydrofolate. 5'-Phosphoribosylglycinamide + 5,10-Methenyltetrahydrofolate + H2O <=> 5'-Phosphoribosyl-N-formylglycinamide + Tetrahydrofolate (R04326, EC 2.1.2.2). Catalysed by phosphoribosylglycinamide formyltransferase 1: Pput_4054.
- Folate <=> Tetrahydrofolate. Tetrahydrofolate + 2 NADP+ <=> Folate + 2 NADPH + 2 H+ (R00940, EC 1.5.1.3). Catalysed by dihydrofolate reductase: Pput_5005.
- Dihydrofolate <=> Folate. Dihydrofolate + NADP+ <=> Folate + NADPH + H+ (R02236, EC 1.5.1.3). Catalysed by dihydrofolate reductase: Pput_5005.
